A KEGG organism pathway
Organism: Serratia sp. Tan611 (Prokaryotes > Bacteria > Enterobacteria > Serratia)
Derived from the reference map by orthology, which does not show that the pathway is active here.
Only part of this genome's gene assignments is listed here.

Reactions
  L-4-Hydroxyphenylglycine + L-Arginine + L-Serine => Nocardicin G. 5 ATP + 3 L-4-Hydroxyphenylglycine + L-Arginine + L-Serine + H2O <=> 5 AMP + 5 Diphosphate + Nocardicin G + L-4-Hydroxyphenylglycyl-L-arginine (R10880). Catalysed by MbtH protein: mbtH (TAN611_2171), mbtH (TAN611_3416).
  L-Aspartate => 4-Phospho-L-aspartate. ATP + L-Aspartate <=> ADP + 4-Phospho-L-aspartate (R00480, EC 2.7.2.4). Catalysed by aspartate kinase: lysC (TAN611_4408); bifunctional aspartokinase / homoserine dehydrogenase 1: thrA (TAN611_0701).
  Sulfate => Adenylyl sulfate. ATP + Sulfate <=> Diphosphate + Adenylyl sulfate (R00529, EC 2.7.7.4). Catalysed by sulfate adenylyltransferase subunit 1: cysN (TAN611_0843); sulfate adenylyltransferase subunit 2: cysD (TAN611_0842).
  (2S,4S)-4-Hydroxy-2,3,4,5-tetrahydrodipicolinate => 2,3,4,5-Tetrahydrodipicolinate. 2,3,4,5-Tetrahydrodipicolinate + NAD+ + H2O <=> (2S,4S)-4-Hydroxy-2,3,4,5-tetrahydrodipicolinate + NADH + H+ (R04198, EC 1.17.1.8). Catalysed by 4-hydroxy-tetrahydrodipicolinate reductase: dapB (TAN611_0724).
  (2S,4S)-4-Hydroxy-2,3,4,5-tetrahydrodipicolinate => 2,3,4,5-Tetrahydrodipicolinate. 2,3,4,5-Tetrahydrodipicolinate + NADP+ + H2O <=> (2S,4S)-4-Hydroxy-2,3,4,5-tetrahydrodipicolinate + NADPH + H+ (R04199, EC 1.17.1.8). Catalysed by 4-hydroxy-tetrahydrodipicolinate reductase: dapB.
  L-Tyrosine + 4-Hydroxyphenylglyoxylate => L-4-Hydroxyphenylglycine + 3-(4-Hydroxyphenyl)pyruvate. 4-Hydroxyphenylglyoxylate + L-Tyrosine <=> L-4-Hydroxyphenylglycine + 3-(4-Hydroxyphenyl)pyruvate (R06626, EC 2.6.1.103). Catalysed by (S)-3,5-dihydroxyphenylglycine transaminase: TAN611_2503.

Other genes on the map
  asd (TAN611_4570): aspartate-semialdehyde dehydrogenase [K00133; EC 1.2.1.11]

This pathway is Monobactam biosynthesis - Serratia sp. Tan611.
KEGG pathway sert00261
Class: Metabolism > Biosynthesis of other secondary metabolites

Monobactams are beta-lactam antibiotics containing a monocyclic beta-lactam nucleus, which is structurally different from penicillin and cephalosporin core structures with another fused ring. This diagram shows biosynthesis of nocardicin A, a naturally occurring monobactam, via the pentapeptide formed by condensation of L-4-hydroxyphenylglycine (L-pHPG), L-arginine and L-serine. Other naturally occurring monobactams are also shown but the biosynthetic pathway is not yet fully characterized. Sulfazecin and other 3-aminomonobactamic acid derivatives are derived from serine or threonine, and tabtoxinine-beta-lactam is a phytotoxin. Aztreonam, a synthetic monobactam originally isolated as SQ 26,180 from Chromobacterium violaceum, is the first clinically used monobactam.
